Biosynthesis of various nucleotide sugars in an organism or community that the file does not name
Subsystem of Model Exported from COBRA Toolbox (emilpaulitz/PCM), a genome-scale metabolic model of an organism or community that the file does not name. It holds 7 reactions and 17 genes.

reaction | equation | compartment | EC | gene rule | PMID
R06514: dTDP-4-dehydro-6-deoxy-alpha-D-glucose 3,5-epimerase; | dTDP-4-oxo-6-deoxy-D-glucose → dTDP-4-dehydro-beta-L-rhamnose | chloroplast | 5.1.3.13 | Potri.001G112000 or Potri.003G120000 or Potri.018G008800 | -
R02777: dTDP-beta-L-rhamnose:NADP+ 4-oxidoreductase; | NADPH + H+, proton + dTDP-4-dehydro-beta-L-rhamnose → NADP+ + dTDP-L-rhamnose | chloroplast | 1.1.1.133 | Potri.001G112000 or Potri.003G120000 or Potri.018G008800 | -
R00888: GDP-alpha-D-mannose 4,6-hydro-lyase (GDP-4-dehydro-alpha-D-rhamnose-forming); | GDP-mannose → H2O, water + GDP-4-dehydro-6-deoxy-D-mannose | chloroplast | 4.2.1.47 | Potri.005G116200 or Potri.007G013900 | -
R00286: UDP-glucose:NAD+ 6-oxidoreductase | H2O, water + 2 NAD+ + UDP-Glucose → 2 NADH + UDP-glucuronate | chloroplast | 1.1.1.22 | Potri.008G094300 or Potri.010G159800 or Potri.017G092000 or Potri.004G118600 | -
R05692: GDP-L-fucose:NADP+ 4-oxidoreductase (3,5-epimerizing) | NADPH + H+, proton + GDP-4-dehydro-6-deoxy-D-mannose → NADP+ + GDP-L-fucose | chloroplast | 1.1.1.271 | Lj3g3v2187010.1 | -
R00293: UDP-glucose 4,6-hydro-lyase (UDP-4-dehydro-6-deoxy-D-glucose-forming) | UDP-Glucose + 2 H+, proton → H2O, water + UDP-4-dehydro-6-deoxy-D-glucose | chloroplast | 4.2.1.76 | Potri.001G383500 or Potri.011G103700 or Potri.006G272700 | -
R00416: UTP:N-acetyl-alpha-D-glucosamine-1-phosphate uridylyltransferase | Uridine triphosphate + H+, proton + N-Acetyl-alpha-D-glucosamine 1-phosphate → Diphosphate, Pyrophosphate + UDP-N-acetyl-alpha-D-glucosamine | chloroplast | 2.7.7.23 | Potri.001G159700 or Potri.003G074700 or Potri.002G077400 or Potri.005G183200 | -